Ethylbenzene degradation in Salmonella enterica subsp. enterica serovar Typhimurium str. 798
Subsystem of Path2Models BMID000000141244, a genome-scale metabolic model of Salmonella enterica subsp. enterica serovar Typhimurium str. 798. It holds 1 reaction and 3 genes.
The model assigns no subsystems; reactions are grouped by the KEGG pathway of their KEGG reaction, so a group may be only a fragment of its pathway. Arrows are two-way because the pipeline did not curate directions.

1. R05506 (MNXR59866_i), EC 2.3.1.-, 2.3.1.16
   CoA + 3-oxo-3-phenylpropionyl-CoA ⇌ acetyl-CoA(4-) + benzoyl-CoA  (intracellular)
   Genes: UMN798_2577 or MetaCyc_GH9O_576_MONOMER or MetaCyc_GH9O_4928_MONOMER

Genes: UMN798_2577, MetaCyc_GH9O_576_MONOMER, MetaCyc_GH9O_4928_MONOMER